One subsystem of bin16.fa_assembly.RAST.mdl (vicru93/Community-scale-metabolic-modelling-in-AD), a genome-scale metabolic model of an organism or community that the file does not name: 3 reactions and 6 genes.
The model file names no subsystems; reactions are grouped by the subsystem or pathway that their identifiers have in BiGG, VMH, KEGG or MetaCyc, so a group may be only a fragment of its pathway.

1. alanine racemase, EC 5.1.1.1
   L-Alanine <=> D-Alanine  (cytosol)
   Genes: (bin16.fa_assembly.RAST.CDS.909_mRNA and bin16.fa_assembly.RAST.CDS.909) or (bin16.fa_assembly.RAST.CDS.799_mRNA and bin16.fa_assembly.RAST.CDS.799)

2. D-AlanineD-Alanine ligase (ADP-forming), EC 6.3.2.4
   ATP + 2 D-Alanine => ADP + Phosphate + H+ + Ala-Ala  (cytosol)
   Genes: bin16.fa_assembly.RAST.CDS.966_mRNA and bin16.fa_assembly.RAST.CDS.966

3. pyruvate reversible transport via proton symport
   Pyruvate [extracellular space] + H+ [extracellular space] <=> Pyruvate [cytosol] + H+ [cytosol]

Genes: bin16.fa_assembly.RAST.CDS.909_mRNA, bin16.fa_assembly.RAST.CDS.909, bin16.fa_assembly.RAST.CDS.799_mRNA, bin16.fa_assembly.RAST.CDS.799, bin16.fa_assembly.RAST.CDS.966_mRNA, bin16.fa_assembly.RAST.CDS.966

Subsystem: D-Alanine metabolism